Biotin metabolism in Escherichia coli P0304777 7
Subsystem of AGORA2 Escherichia coli P0304777 7, a genome-scale metabolic model of Escherichia coli P0304777 7, version 2.01. It holds 17 reactions and 9 genes.

- L-alanine + H+ + Pimeloyl-CoA ⇌ 8-Amino-7-oxononanoate + CO2 + CoA in the cytosol. 8-amino-7-oxononanoate synthase (EC 2.3.1.47), no gene assigned.
- 8-Amino-7-oxononanoate + S-Adenosyl-L-methionine ⇌ S-Adenosyl-4-methylthio-2-oxobutanoate + 7,8-Diaminononanoate in the cytosol. adenosylmethionine-8-amino-7-oxononanoate transaminase (EC 2.6.1.62), encoded by 1116168.3.827.peg.
- ATP + CO2 + 7,8-Diaminononanoate → ADP + Dethiobiotin + 3 H+ + phosphate in the cytosol. dethiobiotin synthase (EC 6.3.3.3), encoded by 1116168.3.1703.peg or 1116168.3.831.peg.
- S-Adenosyl-L-methionine + Dethiobiotin + Sulfur → Biotin + 5-Deoxyadenosine + H+ + L-methionine in the cytosol. Biotin synthase (EC 2.8.1.6), encoded by 1116168.3.828.peg.
- d-biotin d-sulfoxide + H+ + NADH → Biotin + H2O + NAD+ in the cytosol. Biotin sulfoxide reductase (EC 1.-.-.-), encoded by ECP03047777_RS06170.
- d-biotin d-sulfoxide + H+ + NADPH → Biotin + H2O + NADP+ in the cytosol. Biotin sulfoxide reductase (EC 1.-.-.-), encoded by ECP03047777_RS06170.
- Holocarboxylase (biotin covalent bound to Lys residue of apoC) + ATP + Bicarbonate → ADP + Carboxybiotin-carboxyl-carrier protein + H+ + phosphate in the cytosol. biotin-carboxyl-carrier-protein:carbon-dioxide ligase (ADP-forming), encoded by ECP03047777_RS07300 and ECP03047777_RS03890 and unknown gene and ECP03047777_RS07305.
- S-Adenosyl-L-methionine + Malonyl-CoA → S-Adenosyl-L-homocysteine + Malonyl-CoA methyl ester in the cytosol. Malonyl-CoA methyltransferase BioC (EC 2.1.1.197), no gene assigned.
- H+ + Malonyl-[acyl-carrier protein] + Malonyl-CoA methyl ester → 3-ketoglutaryl-ACP methyl ester + CO2 + CoA in the cytosol. Malonyl-CoA condensation catalyzed by FabH, no gene assigned.
- 3-ketoglutaryl-ACP methyl ester + H+ + NADPH → 3-hydroxyglutaryl-ACP methyl ester + NADP+ in the cytosol. 3-ketoacyl-ACP-reductase (FabG), no gene assigned.
- 3-hydroxyglutaryl-ACP methyl ester → Enoylglutaryl-ACP methyl ester + H2O in the cytosol. 3-hydroxyacyl-ACP-dehydratase (FabZ), no gene assigned.
- Enoylglutaryl-ACP methyl ester + H+ + NADPH → Glutaryl-ACP methyl ester + NADP+ in the cytosol. Enoyl-ACP-reductase (FabI), no gene assigned.
- Glutaryl-ACP methyl ester + H+ + Malonyl-[acyl-carrier protein] → 3-ketopimeloyl-ACP methyl ester + acyl carrier protein + CO2 in the cytosol. Glutaryl-ACP condensation catalyzed by FabB or FabF, no gene assigned.
- 3-ketopimeloyl-ACP methyl ester + H+ + NADPH → 3-hydroxypimeloyl-ACP methyl ester + NADP+ in the cytosol. 3-ketoacyl-ACP-reductase (FabG), no gene assigned.
- 3-hydroxypimeloyl-ACP methyl ester → Enoylpimeloyl-ACP methyl ester + H2O in the cytosol. 3-hydroxyacyl-ACP-dehydratase (FabZ), no gene assigned.
- Enoylpimeloyl-ACP methyl ester + H+ + NADPH → NADP+ + Pimeloyl-ACP methyl ester in the cytosol. Enoyl-ACP-reductase (FabI), no gene assigned.
- H2O + Pimeloyl-ACP methyl ester → H+ + methanol + Pimeloyl-ACP in the cytosol. Cleavage of ester from pimeloyl-ACP methyl ester (BioH) (EC 3.1.1.85), encoded by 1116168.3.3618_4.peg.